A KEGG organism pathway
Organism: Variovorax sp. EBFNA2 (Prokaryotes > Bacteria > Betaproteobacteria > Variovorax)
Derived from the reference map by orthology, which does not show that the pathway is active here.
Only part of this genome's gene assignments is listed here. (part 1 of 2)

Reaction sequence 1
1. Cyclohexane-1-carboxylate <=> Cyclohexane-1-carbonyl-CoA. Cyclohexane-1-carboxylate + CoA + ATP <=> Cyclohexane-1-carbonyl-CoA + AMP + Diphosphate (R05620, EC 6.2.1.-). Catalysed by cyclohexanecarboxylate-CoA ligase: aliA (RZE79_26680).
2. Cyclohexane-1-carbonyl-CoA <=> Cyclohex-1-ene-1-carbonyl-CoA. Cyclohexane-1-carbonyl-CoA + Acceptor <=> Cyclohex-1-ene-1-carbonyl-CoA + Reduced acceptor (R05619, EC 1.3.-.-). Catalysed by cyclohexanecarboxyl-CoA dehydrogenase: aliB (RZE79_26685).
3. Cyclohex-1-ene-1-carbonyl-CoA <=> 2-Hydroxycyclohexane-1-carbonyl-CoA. Cyclohex-1-ene-1-carbonyl-CoA + H2O <=> 2-Hydroxycyclohexane-1-carbonyl-CoA (R05600, EC 4.2.1.-). Catalysed by cyclohex-1-ene-1-carboxyl-CoA hydratase: RZE79_26670.
4. 2-Hydroxycyclohexane-1-carbonyl-CoA <=> 2-Oxocyclohexane-1-carbonyl-CoA. 2-Hydroxycyclohexane-1-carbonyl-CoA + NAD+ <=> 2-Oxocyclohexane-1-carbonyl-CoA + NADH + H+ (R05582, EC 1.1.1.-). Catalysed by 2-hydroxycyclohexanecarboxyl-CoA dehydrogenase: RZE79_16110, badH (RZE79_26695).
5. 2-Oxocyclohexane-1-carbonyl-CoA <=> Pimeloyl-CoA. 2-Oxocyclohexane-1-carbonyl-CoA + H2O <=> Pimeloyl-CoA (R05592, EC 3.1.2.-). Catalysed by 2-ketocyclohexanecarboxyl-CoA hydrolase: badI (RZE79_26690).

Reaction sequence 2 (genes listed for only part of it)
1. Oxaloacetate + Propanoyl-CoA <=> 2-Methylcitrate. 2-Methylcitrate + CoA <=> Propanoyl-CoA + Oxaloacetate + H2O (R00931, EC 2.3.3.5). Catalysed by 2-methylcitrate synthase: prpC (RZE79_07530).
2. 2-Methylcitrate <=> 2-Methyl-trans-aconitate. 2-Methylcitrate <=> 2-Methyl-trans-aconitate + H2O (R11263, EC 4.2.1.117). Catalysed by 2-methylcitrate dehydratase (2-methyl-trans-aconitate forming): acnD (RZE79_07525).
3. 2-Methyl-trans-aconitate <=> (Z)-But-2-ene-1,2,3-tricarboxylate (R11264, EC 5.3.3.-). Catalysed by 2-methylaconitate isomerase: prpF (RZE79_07520).
4. (Z)-But-2-ene-1,2,3-tricarboxylate <=> (2S,3R)-3-Hydroxybutane-1,2,3-tricarboxylate. Reaction R04425.
5. (2S,3R)-3-Hydroxybutane-1,2,3-tricarboxylate <=> Succinate. (2S,3R)-3-Hydroxybutane-1,2,3-tricarboxylate <=> Pyruvate + Succinate (R00409, EC 4.1.3.30). Catalysed by isocitrate/methylisocitrate lyase: aceA (RZE79_20200).
6. Succinate <=> Fumarate. Quinone + Succinate <=> Hydroquinone + Fumarate (R02164, EC 1.3.5.1). Catalysed by succinate dehydrogenase flavoprotein subunit: sdhA (RZE79_23660); succinate dehydrogenase cytochrome b subunit: sdhC (RZE79_23650); succinate dehydrogenase membrane anchor subunit: sdhD (RZE79_23655).
7. Fumarate <=> (S)-Malate. (S)-Malate <=> Fumarate + H2O (R01082, EC 4.2.1.2). Catalysed by fumarate hydratase, class II: fumC (RZE79_13855).
8. (S)-Malate <=> Oxaloacetate. (S)-Malate + NAD+ <=> Oxaloacetate + NADH + H+ (R00342, EC 1.1.1.37). Catalysed by malate dehydrogenase: RZE79_23640.

Reaction sequence 3 (genes listed for only part of it)
1. beta-D-Glucose 6-phosphate <=> D-Glucono-1,5-lactone 6-phosphate. beta-D-Glucose 6-phosphate + NADP+ <=> D-Glucono-1,5-lactone 6-phosphate + NADPH + H+ (R02736, EC 1.1.1.363, 1.1.1.49). Catalysed by glucose-6-phosphate 1-dehydrogenase: zwf (RZE79_05040).
2. D-Glucono-1,5-lactone 6-phosphate <=> 6-Phospho-D-gluconate. Reaction R02035.
3. 6-Phospho-D-gluconate <=> 2-Dehydro-3-deoxy-6-phospho-D-gluconate. 6-Phospho-D-gluconate <=> 2-Dehydro-3-deoxy-6-phospho-D-gluconate + H2O (R02036, EC 4.2.1.12). Catalysed by phosphogluconate dehydratase: edd (RZE79_21945).
4. 2-Dehydro-3-deoxy-6-phospho-D-gluconate <=> D-Glyceraldehyde 3-phosphate + Pyruvate (R05605, EC 4.1.2.14). Catalysed by 2-dehydro-3-deoxyphosphogluconate aldolase / (4S)-4-hydroxy-2-oxoglutarate aldolase: eda (RZE79_21940).

Reaction sequence 4
1. Nitrate <=> Nitrite. Nitrite + Acceptor + H2O <=> Nitrate + Reduced acceptor (R00798, EC 1.7.99.-). Catalysed by nitrate reductase / nitrite oxidoreductase, beta subunit: narH (RZE79_33410); assimilatory nitrate reductase catalytic subunit: RZE79_20750; nitrate reductase gamma subunit: narI (RZE79_33420).
2. Nitrite <=> Ammonia. Ammonia + 3 NAD+ + 2 H2O <=> Nitrite + 3 NADH + 3 H+ (R00787, EC 1.7.1.15, 1.7.1.4). Catalysed by nitrite reductase (NADH) large subunit: nirB (RZE79_27150); nitrite reductase (NADH) small subunit: nirD (RZE79_27155); nitrite reductase [NAD(P)H] small subunit: nirD (RZE79_20745); nitrite reductase [NAD(P)H] large subunit: nirB (RZE79_20735). Alternatively: Ammonia + 3 NADP+ + 2 H2O <=> Nitrite + 3 NADPH + 3 H+ (R00789, EC 1.7.1.4). Catalysed by nitrite reductase [NAD(P)H] small subunit: nirD; nitrite reductase [NAD(P)H] large subunit: nirB.

Reaction sequence 5 (genes listed for only part of it)
1. Catechol <=> 2-Hydroxymuconate semialdehyde. Catechol + Oxygen <=> 2-Hydroxymuconate semialdehyde (R00816, EC 1.13.11.2). Catalysed by catechol 2,3-dioxygenase: RZE79_18265.
2. 2-Hydroxymuconate semialdehyde <=> 2-Hydroxymuconate. Reaction R02762.
3. 2-Hydroxymuconate <=> gamma-Oxalocrotonate (R03966, EC 5.3.2.6). Catalysed by 4-oxalocrotonate tautomerase: RZE79_00505, RZE79_18230.
4. gamma-Oxalocrotonate <=> 2-Hydroxy-2,4-pentadienoate. gamma-Oxalocrotonate <=> 2-Hydroxy-2,4-pentadienoate + CO2 (R02602, EC 4.1.1.77). Catalysed by 2-oxo-3-hexenedioate decarboxylase: dmpH (RZE79_18235).
5. 2-Hydroxy-2,4-pentadienoate <=> 4-Hydroxy-2-oxopentanoate. 2-Hydroxy-2,4-pentadienoate + H2O <=> 4-Hydroxy-2-oxopentanoate (R02601, EC 4.2.1.80). Catalysed by 2-oxopent-4-enoate/cis-2-oxohex-4-enoate hydratase: dmpE (RZE79_18250).
6. 4-Hydroxy-2-oxopentanoate <=> Pyruvate + Acetaldehyde. Acetaldehyde + Pyruvate <=> 4-Hydroxy-2-oxopentanoate (R00750, EC 4.1.3.39). Catalysed by 4-hydroxy-2-oxovalerate/4-hydroxy-2-oxohexanoate aldolase: dmpG (RZE79_18240).
7. Acetaldehyde <=> Acetyl-CoA. Acetaldehyde + CoA + NAD+ <=> Acetyl-CoA + NADH + H+ (R00228, EC 1.2.1.10). Catalysed by acetaldehyde/propanal dehydrogenase: RZE79_18245.
8. New starting compound: 4-Methylcatechol <=> 2-Hydroxy-5-methyl-cis,cis-muconic semialdehyde. 4-Methylcatechol + Oxygen <=> 2-Hydroxy-5-methyl-cis,cis-muconic semialdehyde (R05295, EC 1.13.11.2). Catalysed by catechol 2,3-dioxygenase: RZE79_18265.
9. 2-Hydroxy-5-methyl-cis,cis-muconic semialdehyde <=> 2-Hydroxy-5-methyl-cis,cis-muconate. Reaction R05353.
10. 2-Hydroxy-5-methyl-cis,cis-muconate <=> 2-Oxo-5-methyl-cis-muconate (R05389, EC 5.3.2.6). Catalysed by 4-oxalocrotonate tautomerase: RZE79_00505, RZE79_18230.
11. 2-Oxo-5-methyl-cis-muconate <=> 2-Hydroxy-cis-hex-2,4-dienoate. 2-Oxo-5-methyl-cis-muconate <=> 2-Hydroxy-cis-hex-2,4-dienoate + CO2 (R05374, EC 4.1.1.77). Catalysed by 2-oxo-3-hexenedioate decarboxylase: dmpH.
12. 2-Hydroxy-cis-hex-2,4-dienoate <=> 4-Hydroxy-2-oxohexanoic acid. 2-Hydroxy-cis-hex-2,4-dienoate + H2O <=> 4-Hydroxy-2-oxohexanoic acid (R05864, EC 4.2.1.132). Catalysed by 2-oxopent-4-enoate/cis-2-oxohex-4-enoate hydratase: dmpE.
13. 4-Hydroxy-2-oxohexanoic acid <=> Pyruvate + Propanal. Propanal + Pyruvate <=> 4-Hydroxy-2-oxohexanoic acid (R05298, EC 4.1.3.43). Catalysed by 4-hydroxy-2-oxovalerate/4-hydroxy-2-oxohexanoate aldolase: dmpG.
14. Propanal <=> Propanoyl-CoA. Propanal + NAD+ + CoA <=> Propanoyl-CoA + NADH + H+ (R09097, EC 1.2.1.87). Catalysed by acetaldehyde/propanal dehydrogenase: RZE79_18245.

Reaction sequence 6 (genes listed for only part of it)
1. beta-D-Glucose 6-phosphate <=> D-Glucono-1,5-lactone 6-phosphate. Reaction R02736 (zwf), as in step 1 of reaction sequence 3. Alternatively: beta-D-Glucose 6-phosphate + NAD+ <=> D-Glucono-1,5-lactone 6-phosphate + NADH + H+ (R10907, EC 1.1.1.363). Catalysed by glucose-6-phosphate 1-dehydrogenase: zwf.
2. D-Glucono-1,5-lactone 6-phosphate <=> 6-Phospho-D-gluconate. Reaction R02035.
3. 6-Phospho-D-gluconate <=> D-Ribulose 5-phosphate. 6-Phospho-D-gluconate + NADP+ <=> D-Ribulose 5-phosphate + CO2 + NADPH + H+ (R01528, EC 1.1.1.44). Catalysed by 6-phosphogluconate dehydrogenase: gnd (RZE79_10110). Alternatively: 6-Phospho-D-gluconate + NAD+ <=> D-Ribulose 5-phosphate + CO2 + NADH + H+ (R10221, EC 1.1.1.343). Catalysed by 6-phosphogluconate dehydrogenase: gnd.
4. D-Ribulose 5-phosphate <=> D-Xylulose 5-phosphate (R01529, EC 5.1.3.1). Catalysed by ribulose-phosphate 3-epimerase: rpe (RZE79_02720).
5. From the product of step 3: D-Ribulose 5-phosphate <=> D-Ribose 5-phosphate. D-Ribose 5-phosphate <=> D-Ribulose 5-phosphate (R01056, EC 5.3.1.6). Catalysed by ribose 5-phosphate isomerase A: rpiA (RZE79_18740).
6. D-Ribose 5-phosphate + D-Xylulose 5-phosphate <=> Sedoheptulose 7-phosphate + D-Glyceraldehyde 3-phosphate. Reaction R01641.
7. Sedoheptulose 7-phosphate + D-Glyceraldehyde 3-phosphate <=> D-Erythrose 4-phosphate + D-Fructose 6-phosphate. Reaction R08575.
8. D-Erythrose 4-phosphate + D-Xylulose 5-phosphate <=> D-Fructose 6-phosphate + D-Glyceraldehyde 3-phosphate. Reaction R01067.
9. D-Fructose 6-phosphate <=> alpha-D-Glucose 6-phosphate. alpha-D-Glucose 6-phosphate <=> D-Fructose 6-phosphate (R13199, EC 5.3.1.9). Catalysed by glucose-6-phosphate isomerase: pgi (RZE79_05075).
10. alpha-D-Glucose 6-phosphate <=> beta-D-Glucose 6-phosphate (R02739, EC 5.3.1.9). Catalysed by glucose-6-phosphate isomerase: pgi.

Reaction sequence 7 (genes listed for only part of it)
1. Phenylacetic acid <=> Phenylacetyl-CoA. ATP + Phenylacetic acid + CoA <=> AMP + Diphosphate + Phenylacetyl-CoA (R02539, EC 6.2.1.30). Catalysed by phenylacetate-CoA ligase: paaK (RZE79_06180).
2. Phenylacetyl-CoA <=> 2-(1,2-Epoxy-1,2-dihydrophenyl)acetyl-CoA. Phenylacetyl-CoA + Oxygen + NADPH + H+ <=> 2-(1,2-Epoxy-1,2-dihydrophenyl)acetyl-CoA + H2O + NADP+ (R09838, EC 1.14.13.149). Catalysed by ring-1,2-phenylacetyl-CoA epoxidase subunit PaaA: paaA (RZE79_06175); ring-1,2-phenylacetyl-CoA epoxidase subunit PaaB: paaB (RZE79_06170); ring-1,2-phenylacetyl-CoA epoxidase subunit PaaC: paaC (RZE79_06165); ring-1,2-phenylacetyl-CoA epoxidase subunit PaaD: paaD (RZE79_06160); ring-1,2-phenylacetyl-CoA epoxidase subunit PaaE: paaE (RZE79_06155).
3. 2-(1,2-Epoxy-1,2-dihydrophenyl)acetyl-CoA <=> 2-Oxepin-2(3H)-ylideneacetyl-CoA. Reaction R09837.
4. 2-Oxepin-2(3H)-ylideneacetyl-CoA <=> 3-Oxo-5,6-dehydrosuberyl-CoA semialdehyde. 2-Oxepin-2(3H)-ylideneacetyl-CoA + H2O <=> 3-Oxo-5,6-dehydrosuberyl-CoA semialdehyde (R09836, EC 3.3.2.12). Catalysed by oxepin-CoA hydrolase / 3-oxo-5,6-dehydrosuberyl-CoA semialdehyde dehydrogenase: paaZ (RZE79_06130).
5. 3-Oxo-5,6-dehydrosuberyl-CoA semialdehyde <=> 3-Oxo-5,6-dehydrosuberyl-CoA. 3-Oxo-5,6-dehydrosuberyl-CoA semialdehyde + NADP+ + H2O <=> 3-Oxo-5,6-dehydrosuberyl-CoA + NADPH + H+ (R09820, EC 1.2.1.91). Catalysed by oxepin-CoA hydrolase / 3-oxo-5,6-dehydrosuberyl-CoA semialdehyde dehydrogenase: paaZ.
6. 3-Oxo-5,6-dehydrosuberyl-CoA <=> 5-Carboxy-2-pentenoyl-CoA. Reaction R09839.
7. 5-Carboxy-2-pentenoyl-CoA <=> (3S)-3-Hydroxyadipyl-CoA. 5-Carboxy-2-pentenoyl-CoA + H2O <=> (3S)-3-Hydroxyadipyl-CoA (R06942, EC 4.2.1.17). Catalysed by enoyl-CoA hydratase: RZE79_26460; 3-hydroxyacyl-CoA dehydrogenase / enoyl-CoA hydratase / 3-hydroxybutyryl-CoA epimerase / enoyl-CoA isomerase: fadB (RZE79_26720).
8. (3S)-3-Hydroxyadipyl-CoA <=> 3-Oxoadipyl-CoA. (3S)-3-Hydroxyadipyl-CoA + NAD+ <=> 3-Oxoadipyl-CoA + NADH + H+ (R06941, EC 1.1.1.35). Catalysed by 3-hydroxyacyl-CoA dehydrogenase / enoyl-CoA hydratase / 3-hydroxybutyryl-CoA epimerase / enoyl-CoA isomerase: fadB.
9. 3-Oxoadipyl-CoA <=> Succinyl-CoA. Succinyl-CoA + Acetyl-CoA <=> CoA + 3-Oxoadipyl-CoA (R00829, EC 2.3.1.16, 2.3.1.174). Catalysed by acetyl-CoA acyltransferase: RZE79_03630; 3-oxoadipyl-CoA thiolase: pcaF (RZE79_25905).

Reaction sequence 8 (genes listed for only part of it)
1. S,S-Dimethyl-beta-propiothetin <=> 3-(Methylthio)propanoate. Reaction R10333.
2. 3-(Methylthio)propanoate <=> 3-(Methylthio)propanoyl-CoA. ATP + 3-(Methylthio)propanoate + CoA <=> AMP + Diphosphate + 3-(Methylthio)propanoyl-CoA (R10820, EC 6.2.1.44). Catalysed by 3-(methylthio)propionyl---CoA ligase: RZE79_20085, RZE79_30910.
3. 3-(Methylthio)propanoyl-CoA <=> 3-(Methylthio)acryloyl-CoA. 3-(Methylthio)propanoyl-CoA + Acceptor <=> 3-(Methylthio)acryloyl-CoA + Reduced acceptor (R11130, EC 1.3.99.41). Catalysed by 3-(methylsulfanyl)propanoyl-CoA dehydrogenase: RZE79_03605, RZE79_11590, RZE79_31765.
4. 3-(Methylthio)acryloyl-CoA <=> Methanethiol + Acetaldehyde. Reaction R10936.

Further reactions
Acetyl-CoA <=> Malonyl-CoA. ATP + Acetyl-CoA + HCO3- <=> ADP + Orthophosphate + Malonyl-CoA (R00742, EC 6.4.1.2). Catalysed by acetyl-CoA carboxylase carboxyl transferase subunit beta: accD (RZE79_23730).
3-Hydroxypropionyl-CoA <=> Propenoyl-CoA. 3-Hydroxypropionyl-CoA <=> Propenoyl-CoA + H2O (R03045, EC 4.2.1.17). Catalysed by enoyl-CoA hydratase: RZE79_26460; 3-hydroxyacyl-CoA dehydrogenase / enoyl-CoA hydratase / 3-hydroxybutyryl-CoA epimerase / enoyl-CoA isomerase: fadB.
Propanoyl-CoA <=> (S)-Methylmalonyl-CoA. ATP + Propanoyl-CoA + HCO3- <=> ADP + Orthophosphate + (S)-Methylmalonyl-CoA (R01859, EC 6.4.1.3). Catalysed by propionyl-CoA carboxylase alpha subunit: accC (RZE79_18955).
(R)-Methylmalonyl-CoA <=> Succinyl-CoA (R00833, EC 5.4.99.2). Catalysed by methylmalonyl-CoA mutase: scpA (RZE79_18975).
4-Hydroxybutyryl-CoA <=> Crotonoyl-CoA. 4-Hydroxybutyryl-CoA <=> Crotonoyl-CoA + H2O (R10782, EC 4.2.1.120). Catalysed by 4-hydroxybutyryl-CoA dehydratase / vinylacetyl-CoA-Delta-isomerase: RZE79_18675.
Crotonoyl-CoA <=> (S)-3-Hydroxybutanoyl-CoA. (S)-3-Hydroxybutanoyl-CoA <=> Crotonoyl-CoA + H2O (R03026, EC 4.2.1.17). Catalysed by enoyl-CoA hydratase: RZE79_26460; 3-hydroxyacyl-CoA dehydrogenase / enoyl-CoA hydratase / 3-hydroxybutyryl-CoA epimerase / enoyl-CoA isomerase: fadB.
(S)-3-Hydroxybutanoyl-CoA <=> Acetoacetyl-CoA. (S)-3-Hydroxybutanoyl-CoA + NAD+ <=> Acetoacetyl-CoA + NADH + H+ (R01975, EC 1.1.1.35). Catalysed by 3-hydroxyacyl-CoA dehydrogenase / enoyl-CoA hydratase / 3-hydroxybutyryl-CoA epimerase / enoyl-CoA isomerase: fadB.
Acetoacetyl-CoA <=> Acetyl-CoA. 2 Acetyl-CoA <=> CoA + Acetoacetyl-CoA (R00238, EC 2.3.1.16, 2.3.1.9). Catalysed by acetyl-CoA C-acetyltransferase: RZE79_26740, RZE79_26795; acetyl-CoA acyltransferase: RZE79_03630.
Phosphoenolpyruvate <=> Oxaloacetate. Orthophosphate + Oxaloacetate <=> H2O + Phosphoenolpyruvate + CO2 (R00345, EC 4.1.1.31). Catalysed by phosphoenolpyruvate carboxylase: ppc (RZE79_23960).
Succinate <=> Succinyl-CoA. ATP + Succinate + CoA <=> ADP + Orthophosphate + Succinyl-CoA (R00405, EC 6.2.1.5). Catalysed by succinyl-CoA synthetase alpha subunit: sucD (RZE79_29910); succinyl-CoA synthetase beta subunit: sucC (RZE79_29915).
2-Oxoglutarate <=> Isocitrate. Isocitrate + NADP+ <=> 2-Oxoglutarate + CO2 + NADPH + H+ (R00267, EC 1.1.1.42). Catalysed by isocitrate dehydrogenase: icd (RZE79_14515), RZE79_24210.
Oxaloacetate + Acetyl-CoA <=> Citrate. Citrate + CoA <=> Acetyl-CoA + H2O + Oxaloacetate (R00351, EC 2.3.3.5). Catalysed by 2-methylcitrate synthase: prpC.
Isocitrate <=> Oxalosuccinate. Isocitrate + NADP+ <=> Oxalosuccinate + NADPH + H+ (R01899, EC 1.1.1.42). Catalysed by isocitrate dehydrogenase: icd, RZE79_24210.
Oxalosuccinate <=> 2-Oxoglutarate. Oxalosuccinate <=> 2-Oxoglutarate + CO2 (R00268, EC 1.1.1.42). Catalysed by isocitrate dehydrogenase: icd, RZE79_24210.
2-Oxoglutarate <=> L-Glutamate. L-Glutamate + NADP+ + H2O <=> 2-Oxoglutarate + Ammonia + NADPH + H+ (R00248, EC 1.4.1.4). Catalysed by glutamate dehydrogenase (NADP+): gdhA (RZE79_09910).
3-Phospho-D-glyceroyl phosphate <=> D-Glyceraldehyde 3-phosphate. D-Glyceraldehyde 3-phosphate + Orthophosphate + NAD+ <=> 3-Phospho-D-glyceroyl phosphate + NADH + H+ (R01061, EC 1.2.1.12). Catalysed by glyceraldehyde 3-phosphate dehydrogenase (phosphorylating): gap (RZE79_30185).
D-Glyceraldehyde 3-phosphate <=> Glycerone phosphate (R01015, EC 5.3.1.1). Catalysed by triosephosphate isomerase (TIM): tpiA (RZE79_20645).
D-Glyceraldehyde 3-phosphate + Glycerone phosphate <=> D-Fructose 1,6-bisphosphate. D-Fructose 1,6-bisphosphate <=> Glycerone phosphate + D-Glyceraldehyde 3-phosphate (R01068, EC 4.1.2.13). Catalysed by fructose-bisphosphate aldolase, class II: fba (RZE79_29465).
D-Erythrose 4-phosphate + Glycerone phosphate <=> Sedoheptulose 1,7-bisphosphate. Sedoheptulose 1,7-bisphosphate <=> Glycerone phosphate + D-Erythrose 4-phosphate (R01829, EC 4.1.2.13). Catalysed by fructose-bisphosphate aldolase, class II: fba.
L-2-Aminoadipate 6-semialdehyde <=> L-2-Aminoadipate (R13037). Catalysed by L-aminoadipate-semialdehyde dehydrogenase: RZE79_01760.
L-Serine <=> Hydroxypyruvate. L-Serine + Glyoxylate <=> Hydroxypyruvate + Glycine (R00588, EC 2.6.1.45). Catalysed by alanine-glyoxylate transaminase / serine-glyoxylate transaminase / serine-pyruvate transaminase: RZE79_09380.
2-Phospho-D-glycerate <=> Phosphoenolpyruvate. 2-Phospho-D-glycerate <=> Phosphoenolpyruvate + H2O (R00658, EC 4.2.1.11). Catalysed by enolase 1/2/3: eno (RZE79_11170).
trans-Cinnamate <=> cis-3-(3-Carboxyethenyl)-3,5-cyclohexadiene-1,2-diol. trans-Cinnamate + Oxygen + NADH + H+ <=> cis-3-(3-Carboxyethenyl)-3,5-cyclohexadiene-1,2-diol + NAD+ (R06783, EC 1.14.12.19). Catalysed by 3-phenylpropionate/trans-cinnamate dioxygenase ferredoxin component: RZE79_31735.
Acetate <=> Acetyl phosphate. ATP + Acetate <=> ADP + Acetyl phosphate (R00315, EC 2.7.2.1). Catalysed by acetate kinase: RZE79_31245.
Acetate <=> Acetyl-CoA. ATP + Acetate + CoA <=> AMP + Diphosphate + Acetyl-CoA (R00235, EC 6.2.1.1). Catalysed by acetyl-CoA synthetase: acs (RZE79_13875), RZE79_19615, acs (RZE79_30585), acs (RZE79_32375).
10-Formyltetrahydrofolate <=> 5,10-Methenyltetrahydrofolate. 5,10-Methenyltetrahydrofolate + H2O <=> 10-Formyltetrahydrofolate + H+ (R01655, EC 3.5.4.9). Catalysed by methylenetetrahydrofolate dehydrogenase (NADP+) / methenyltetrahydrofolate cyclohydrolase: folD (RZE79_18725).
5,10-Methenyltetrahydrofolate <=> 5,10-Methylenetetrahydrofolate. 5,10-Methylenetetrahydrofolate + NADP+ <=> 5,10-Methenyltetrahydrofolate + NADPH (R01220, EC 1.5.1.5). Catalysed by methylenetetrahydrofolate dehydrogenase (NADP+) / methenyltetrahydrofolate cyclohydrolase: folD.
5,10-Methylenetetrahydrofolate <=> 5-Methyltetrahydrofolate. 5-Methyltetrahydrofolate + NAD+ <=> 5,10-Methylenetetrahydrofolate + NADH + H+ (R07168, EC 1.5.1.54). Catalysed by methylenetetrahydrofolate reductase (NADH): metF (RZE79_27030).
(2R)-3-Sulfolactate <=> 3-Sulfopyruvate. (2R)-3-Sulfolactate + NAD+ <=> 3-Sulfopyruvate + NADH + H+ (R07136, EC 1.1.1.37). Catalysed by malate dehydrogenase: RZE79_23640.
4-Phospho-L-aspartate <=> L-Aspartate 4-semialdehyde. L-Aspartate 4-semialdehyde + Orthophosphate + NADP+ <=> 4-Phospho-L-aspartate + NADPH + H+ (R02291, EC 1.2.1.11). Catalysed by aspartate-semialdehyde dehydrogenase: asd (RZE79_23700).
2-Hydroxy-5-carboxymethylmuconate semialdehyde <=> 5-Carboxymethyl-2-hydroxymuconate. 2-Hydroxy-5-carboxymethylmuconate semialdehyde + NAD+ + H2O <=> 5-Carboxymethyl-2-hydroxymuconate + NADH + H+ (R04418, EC 1.2.1.60). Catalysed by 5-carboxymethyl-2-hydroxymuconic-semialdehyde dehydrogenase: hpaE (RZE79_01500).
3-Oxopropanoate <=> Acetyl-CoA. 3-Oxopropanoate + CoA + NAD+ <=> Acetyl-CoA + CO2 + NADH + H+ (R00705, EC 1.2.1.18, 1.2.1.27). Catalysed by malonate-semialdehyde dehydrogenase (acetylating) / methylmalonate-semialdehyde dehydrogenase: RZE79_09005.
3-Oxopropanoate <=> Acetyl-CoA. 3-Oxopropanoate + CoA + NADP+ <=> Acetyl-CoA + CO2 + NADPH + H+ (R00706, EC 1.2.1.18). Catalysed by malonate-semialdehyde dehydrogenase (acetylating) / methylmalonate-semialdehyde dehydrogenase: RZE79_09005.
Sulfate <=> Adenylyl sulfate. ATP + Sulfate <=> Diphosphate + Adenylyl sulfate (R00529, EC 2.7.7.4). Catalysed by sulfate adenylyltransferase subunit 2: cysD (RZE79_16590).
3'-Phosphoadenylyl sulfate <=> Sulfite. Thioredoxin + 3'-Phosphoadenylyl sulfate <=> Thioredoxin disulfide + Sulfite + Adenosine 3',5'-bisphosphate (R02021, EC 1.8.4.8). Catalysed by phosphoadenosine phosphosulfate reductase: RZE79_16585.
2-Oxo-2,3-dihydrofuran-5-acetate <=> 3-Oxoadipate. 2-Oxo-2,3-dihydrofuran-5-acetate + H2O <=> 3-Oxoadipate (R02991, EC 3.1.1.24). Catalysed by 3-oxoadipate enol-lactonase: RZE79_11845.
Nitrate <=> Nitrite. Nitrate + Hydroquinone <=> Nitrite + Quinone + H2O (R09497, EC 1.7.5.1). Catalysed by nitrate reductase / nitrite oxidoreductase, beta subunit: narH; nitrate reductase gamma subunit: narI.
Thiosulfate <=> Sulfate. Thiosulfate + 5 H2O + 8 Ferricytochrome c <=> 2 Sulfate + 8 Ferrocytochrome c + 10 H+ (R10151). Catalysed by L-cysteine S-thiosulfotransferase: soxA (RZE79_28670); L-cysteine S-thiosulfotransferase: soxX (RZE79_28665); S-sulfosulfanyl-L-cysteine sulfohydrolase: soxB (RZE79_28660); sulfane dehydrogenase subunit SoxC: soxC (RZE79_28690); sulfur-oxidizing protein SoxY: soxY (RZE79_28680); sulfur-oxidizing protein SoxZ: soxZ (RZE79_28675).
Acetate <=> Acetyl-CoA. ATP + Acetate + CoA <=> ADP + Acetyl-CoA + Orthophosphate (R00229, EC 6.2.1.13). Catalysed by acetate---CoA ligase (ADP-forming): RZE79_16075, RZE79_26875.
Acetaldehyde <=> Acetate. Acetaldehyde + NADP+ + H2O <=> Acetate + NADPH + H+ (R00711, EC 1.2.1.-). Catalysed by aldehyde dehydrogenase: adh (RZE79_12170), adh (RZE79_30590).
Glycolate <=> Glyoxylate. Glycolate + Oxygen <=> Glyoxylate + Hydrogen peroxide (R00475, EC 1.1.3.15). Catalysed by glycolate dehydrogenase FAD-linked subunit: RZE79_01385; glycolate dehydrogenase FAD-binding subunit: glcE (RZE79_01390); glycolate dehydrogenase iron-sulfur subunit: glcF (RZE79_01395).
Glycolate <=> Glyoxylate. Glycolate + Acceptor <=> Glyoxylate + Reduced acceptor (R00476, EC 1.1.99.14). Catalysed by glycolate dehydrogenase FAD-linked subunit: RZE79_01385; glycolate dehydrogenase FAD-binding subunit: glcE; glycolate dehydrogenase iron-sulfur subunit: glcF.
Fumarate + Acetoacetate <=> 4-Fumarylacetoacetate. Acetoacetate + Fumarate <=> 4-Fumarylacetoacetate + H2O (R01364, EC 3.7.1.2). Catalysed by fumarylacetoacetase: fahA (RZE79_00620), fahA (RZE79_01670), fahA (RZE79_31535).
(S)-Malate <=> Glyoxylate. (S)-Malate + CoA <=> Acetyl-CoA + H2O + Glyoxylate (R00472, EC 2.3.3.9). Catalysed by malate synthase: RZE79_02475.
Pyruvate <=> Phosphoenolpyruvate. ATP + Pyruvate <=> ADP + Phosphoenolpyruvate (R00200, EC 2.7.1.40). Catalysed by pyruvate kinase: pyk (RZE79_29485).
Phosphonoacetaldehyde <=> Phosphonoacetate. Phosphonoacetaldehyde + NAD+ + H2O <=> Phosphonoacetate + NADH + H+ (R04251, EC 1.2.1.-). Catalysed by phosphonoacetaldehyde dehydrogenase: phnY (RZE79_08990), phnY (RZE79_27975).
Phosphonoacetate <=> Acetate. Phosphonoacetate + H2O <=> Acetate + Orthophosphate (R00318, EC 3.11.1.2). Catalysed by phosphonoacetate hydrolase: phnA (RZE79_08985), phnA (RZE79_27980).
Pyruvate <=> Acetyl-CoA. Pyruvate + CoA + NAD+ <=> Acetyl-CoA + CO2 + NADH + H+ (R00209, EC 1.2.1.104). Catalysed by pyruvate dehydrogenase E1 component: aceE (RZE79_18710), mdeB (RZE79_29705); dihydrolipoyl dehydrogenase: lpdA (RZE79_18645), lpdA (RZE79_18695); pyruvate dehydrogenase E2 component (dihydrolipoyllysine-residue acetyltransferase): aceF (RZE79_18705).
Pyruvate + Succinate semialdehyde <=> 2,4-Dihydroxyhept-2-enedioate. Succinate semialdehyde + Pyruvate <=> 2,4-Dihydroxyhept-2-enedioate (R01647, EC 4.1.2.52). Catalysed by 4-hydroxy-2-oxoheptanedioate aldolase: hpaI (RZE79_01470), hpaI (RZE79_30485).

The pathway described above: Microbial metabolism in diverse environments - Variovorax sp. EBFNA2
KEGG pathway vae01120
Class: Pathway map
